Carnitine shuttle (peroxisomal) in Homo sapiens
Subsystem of blankName (saracardoso/Metabolic_Models), a genome-scale metabolic model of Homo sapiens. It holds 8 reactions and 7 genes.

reaction | equation | compartment | EC | gene rule | PMID
MAR03027 | L-carnitine [cytosol] + malonyl-carnitin [peroxisome] => L-carnitine [peroxisome] + malonyl-carnitin [cytosol] | several | - | - | 14598172, 18406340, 6361812, 8132483, 1735445, 1988962, 2351134, 2355017, 7892212 Closed in the default model.
MAR03033 | L-carnitine [cytosol] + L-octanoylcarnitine [peroxisome] <=> L-carnitine [peroxisome] + L-octanoylcarnitine [cytosol] | several | - | SLC25A20 or SLC25A29 | 14598172, 18406340, 6361812, 8132483, 1735445, 1988962, 2351134, 2355017, 7892212
MAR03034 | CoA + L-octanoylcarnitine <=> L-carnitine + octanoyl-CoA | peroxisome | 2.3.1.137 | CROT | 1735445, 1988962, 2355017, 6361812, 7892212
MAR03035 | L-carnitine [cytosol] + O-propanoylcarnitine [peroxisome] <=> L-carnitine [peroxisome] + O-propanoylcarnitine [cytosol] | several | - | SLC25A20 or SLC25A29 | -
MAR03037 | CoA + O-propanoylcarnitine <=> L-carnitine + propanoyl-CoA | peroxisome | 2.3.1.137 | CRAT | 2351134, 12562770
MAR03028 | CoA + malonyl-carnitin => L-carnitine + malonyl-CoA | peroxisome | 2.3.1.21 | CPT1A or CPT1C or CPT1B | 1735445, 1988962, 2355017, 6361812, 7892212 Closed in the default model.
MAR03029 | L-carnitine [cytosol] + O-acetylcarnitine [peroxisome] => L-carnitine [peroxisome] + O-acetylcarnitine [cytosol] | several | - | CRAT | 14598172, 1735445, 18406340, 1988962, 2351134, 2355017, 6361812, 7892212, 8132483 Closed in the default model.
MAR03030 | CoA + O-acetylcarnitine => acetyl-CoA + L-carnitine | peroxisome | 2.3.1.7 | CRAT | 2351134, 12562770, 14598172, 2351134, 6361812, 8132483 Closed in the default model.